One subsystem of Lactobacillus gasseri JV-V03 (Tjmoutinho/Lactobacillus), a genome-scale metabolic model of Lactobacillus gasseri: 3 reactions and 2 genes.
The model file names no subsystems; reactions are grouped by the subsystem or pathway that their identifiers have in BiGG, VMH, KEGG or MetaCyc, so a group may be only a fragment of its pathway.

1. glutamate racemase, EC 5.1.1.3
   L-Glutamate ⇌ D-Glutamate  (cytosol)
   Genes: 525326_._3_._peg_._1170

2. UDP-N-acetylmuramoyl-L-alanine:D-glutamate ligase(ADP-forming), EC 6.3.2.9
   ATP + D-Glutamate + UDP-N-acetylmuramoyl-L-alanine → ADP + Phosphate + H+ + UDP-N-acetylmuramoyl-L-alanyl-D-glutamate  (cytosol)
   Genes: 525326_._3_._peg_._413

3. UDP-N-acetylmuramate:L-alanine ligase (ADP-forming), EC 6.3.2.8
   ATP + L-Alanine + UDP-MurNAc → ADP + Phosphate + H+ + UDP-N-acetylmuramoyl-L-alanine  (cytosol)

Subsystem: D-Glutamine and D-glutamate metabolism